TCA cycle VIII (Chlamydia) in Pseudomonas mandelii
Subsystem of Pseudomonas_mandelii (AuReMe/HoloInteract), a genome-scale metabolic model of Pseudomonas mandelii. It holds 4 reactions and 7 genes.

1. 2-oxoglutarate dehydrogenase complex
   2-oxoglutarate + CoA + NAD+ => succinyl-CoA + CO2 + NADH  (cytosol)
   Genes: K3369_RS22875

2. succinate--CoA ligase subunit alpha
   succinate + CoA + ATP <=> succinyl-CoA + ADP + phosphate  (cytosol)
   Genes: (K3369_RS22860) or (K3369_RS22855)

3. class II fumarate hydratase
   (S)-malate <=> fumarate + H2O  (cytosol)
   Genes: (K3369_RS05270) or (K3369_RS09270) or (K3369_RS24770)

4. succinate dehydrogenase iron-sulfur subunit
   an electron-transfer quinone + succinate <=> an electron-transfer quinol + fumarate  (cytosol)
   Genes: K3369_RS22880

Genes: K3369_RS22875, K3369_RS05270, K3369_RS09270, K3369_RS24770, K3369_RS22880, K3369_RS22860, K3369_RS22855